Cell wall biosynthesis in Staphylococcus aureus A9765
Subsystem of AGORA2 Staphylococcus aureus A9765, a genome-scale metabolic model of Staphylococcus aureus A9765, version 2.01. It holds 71 reactions and 32 genes.

1. CDP-glycerol polyglycerophosphate glycerophosphotransferase
   N-Acetyl-beta-D-mannosaminyl-1,4-N-acetyl-D- glucosaminyldiphosphoundecaprenol + 45 CDPglycerol <-> 45 CMP + 45 proton + Prenol-45n teichoic acid  (cytosol)
   Genes: SAPG_RS09895 and unknown gene

2. D-alanine-polyphosphoribitol ligase
   45 D-alanine + 45 ATP + Prenol-45n teichoic acid -> 45 AMP + 45 Water + 45 Diphosphate + Prenol-45n teichoic acid-alanine substituted  (cytosol)
   Genes: SAPG_RS11260 and SAPG_RS11265 and SAPG_RS11270 and SAPG_RS11275

3. Teichoic acid D-alanine substituted export
   Peptidoglycan polymer (n-1 subunits) + Prenol-45n teichoic acid-alanine substituted <-> glycerol teichoic acid (n=45), linked, D-ala substituted + Undecaprenyl phosphate  (cytosol)
   Genes: (SAPG_RS09890 or SAPG_RS12985) and (SAPG_RS12990 or SAPG_RS09885)

4. UDP-N-acetylglucosamine:undecaprenylphosphate N-acetylglucosamine -1-phosphate transferase, EC 2.7.8.33
   UDP-N-acetyl-alpha-D-glucosamine(2-) + Undecaprenyl phosphate -> UMP + Undecaprenyl diphospho N-acetyl-glucosamine  (cytosol)
   Genes: SAPG_RS10450

5. Minor teichoic acid synthesis (n=30)
   Water + 30 UDP-N-acetyl-D-galactosamine(2-) + 30 UDPglucose <-> minor teichoic acid (acetylgalactosamine glucose phosphate, n=30) + 30 UDP + 30 UMP  (cytosol)

6. teichuronic acid n=45 unlinked GalNAc-GlcA repeated
   45 UDP-N-acetyl-D-galactosamine(2-) + 45 UDP-D-glucuronate <-> 45 proton + teichuronic acid (GlcA + GalNac, 45 repeating unit) + 45 UDP + 45 UMP  (cytosol)
   Genes: unknown genes and SAPG_RS13795

7. phospho-N-acetylmuramoyl-pentapeptide-transferase (gamma-glutamate), EC 2.7.8.13
   UDP-N-acetylmuramoyl-L-alanyl-gamma-D-glutamyl-L-lysyl-D-alanyl-D-alanine + Undecaprenyl phosphate -> Undecaprenyl-diphospho-N-acetylmuramoyl-L-alanyl-gamma-D-glutamyl-L-lysyl-D-alanyl-D-alanine + UMP  (cytosol)
   Genes: SAPG_RS05835

8. UDP-N-acetylglucosamine-N-acetylmuramyl-(pentapeptide)pyrophosphoryl-undecaprenol N-acetylglucosamine transferase, EC 2.4.1.227
   Undecaprenyl-diphospho-N-acetylmuramoyl-L-alanyl-gamma-D-glutamyl-L-lysyl-D-alanyl-D-alanine + UDP-N-acetyl-alpha-D-glucosamine(2-) -> proton + Undecaprenyl-diphospho-N-acetylmuramoyl-(N-acetylglucosamine)-L-alanyl-gamma-D-glutamyl-L-lysyl-D-alanyl-D-alanine + UDP  (cytosol)
   Genes: SAPG_RS18110

9. glutamine synthetase (uaaGgla), EC 6.3.1.2
   ATP + Ammonium + Undecaprenyl-diphospho-N-acetylmuramoyl-(N-acetylglucosamine)-L-alanyl-gamma-D-glutamyl-L-lysyl-D-alanyl-D-alanine -> ADP + proton + hydrogenphosphate + Undecaprenyl-diphospho-N-acetylmuramoyl-(N-acetylglucosamine)-L-alanyl-D-isoglutaminyl-L-lysyl-D-alanyl-D-alanine  (cytosol)
   Genes: SAPG_RS07870

10. phospho-N-acetylmuramoyl-pentapeptide-transferase (meso-2,6-diaminopimelate), EC 2.7.8.13
   Undecaprenyl phosphate + UDP-N-acetylmuramoyl-L-alanyl-D-glutamyl-meso-2,6-diaminopimeloyl-D-alanyl-D-alanine -> Undecaprenyl-diphospho-N-acetylmuramoyl-L-alanyl-D-glutamyl-meso-2,6-diaminopimeloyl-D-alanyl-D-alanine + UMP  (cytosol)
   Genes: SAPG_RS05835

11. UDP-N-acetylglucosamine-N-acetylmuramyl-(pentapeptide)pyrophosphoryl-undecaprenol N-acetylglucosamine transferase, EC 2.4.1.227
   UDP-N-acetyl-alpha-D-glucosamine(2-) + Undecaprenyl-diphospho-N-acetylmuramoyl-L-alanyl-D-glutamyl-meso-2,6-diaminopimeloyl-D-alanyl-D-alanine -> proton + Undecaprenyl-diphospho-N-acetylmuramoyl-(N-acetylglucosamine)-L-ala-D-glu-meso-2,6-diaminopimeloyl-D-ala-D-ala + UDP  (cytosol)
   Genes: SAPG_RS18110

12. glutamine synthetase (uaagmda), EC 6.3.1.2
   ATP + Ammonium + Undecaprenyl-diphospho-N-acetylmuramoyl-(N-acetylglucosamine)-L-ala-D-glu-meso-2,6-diaminopimeloyl-D-ala-D-ala -> ADP + proton + hydrogenphosphate + Undecaprenyl-diphospho-N-acetylmuramoyl-(N-acetylglucosamine)-L-alanyl-D-glutaminyl-meso-2,6-diaminopimeloyl-D-alanyl-D-alanine  (cytosol)
   Genes: SAPG_RS07870

13. Peptidoglycan subunit synthesis
   Peptidoglycan polymer (n-1 subunits) + proton + Undecaprenyl-diphospho-N-acetylmuramoyl-(N-acetylglucosamine)-L-ala-D-glu-meso-2,6-diaminopimeloyl-D-ala-D-ala -> Peptidoglycan polymer (n subunits) + Carbon dioxide + Undecaprenyl diphosphate  (cytosol)
   Genes: SAPG_RS08860 or SAPG_RS14305

14. undecaprenyl-diphosphatase, EC 3.6.1.27
   Water + Undecaprenyl diphosphate -> proton + hydrogenphosphate + Undecaprenyl phosphate  (cytosol)
   Genes: SAPG_RS10115

15. Teichoic acid glucose substituted export
   Peptidoglycan polymer (n-1 subunits) + Prenol-45n teichoic acid-glucose substituted <-> glycerol teichoic acid (n=45), linked, glucose substituted + Undecaprenyl phosphate  (cytosol)
   Genes: (SAPG_RS12990 or SAPG_RS09885) and (SAPG_RS12985 or SAPG_RS09890)

16. Teichoic acid unsubstituted export
   Peptidoglycan polymer (n-1 subunits) + Prenol-45n teichoic acid <-> glycerol teichoic acid (n=45), linked, unsubstituted + Undecaprenyl phosphate  (cytosol)
   Genes: (SAPG_RS09890 or SAPG_RS12985) and (SAPG_RS12990 or SAPG_RS09885)

17. Polyglycerol-phosphate alpha-glucosyltransferase
   Prenol-45n teichoic acid + 45 UDPglucose <-> 45 proton + Prenol-45n teichoic acid-glucose substituted + 45 UDP  (cytosol)
   Genes: SAPG_RS15970 or SAPG_RS15975 or SAPG_RS13545

18. glucosamine-1-phosphate N-acetyltransferase, EC 2.3.1.157
   Acetyl-CoA + D-Glucosamine 1-phosphate -> N-Acetyl-D-glucosamine 1-phosphate + Coenzyme A + proton  (cytosol)
   Genes: 553594.3.2235_5_4.peg

19. glutamine synthetase (uaaAgld), EC 6.3.1.2
   ATP + Ammonium + Undecaprenyl-diphospho-N-acetylmuramoyl-(N-acetylglucosamine)-L-alanyl-D-glutamyl-L-lysyl-D-alanyl-D-alanine -> ADP + proton + hydrogenphosphate + Undecaprenyl-diphospho-N-acetylmuramoyl-(N-acetylglucosamine)-L-alanyl-D-glutaminyl-L-lysyl-D-alanyl-D-alanine  (cytosol)
   Genes: SAPG_RS07870

20. Hexadecanoyl(palmitoyl)-glycerol-3-phosphate O-acyltransferase
   Glycerol 3-phosphate + fa6coa,Iso-C16:0 CoA Isohexadecanoyl-CoA <-> 1-hexadecanoyl-sn-glycerol 3-phosphate + Coenzyme A  (cytosol)
   Genes: SAPG_RS06065 and SAPG_RS08185

21. isoheptadecanoyl-UDP-glucosyltransferase (monoglucosyl)
   1,2-Diisoheptadecanoyl-sn-glycerol + UDPglucose <-> proton + Monoglucosyl-1,2 diisoheptadecanoylglycerol + UDP  (cytosol)
   Genes: SAPG_RS13445

22. isoheptadecanoyl-UDP-glucosyltransferase (diglucosyl)
   Monoglucosyl-1,2 diisoheptadecanoylglycerol + UDPglucose <-> Diglucosyl-1,2 diisoheptadecanoylglycerol + proton + UDP  (cytosol)
   Genes: SAPG_RS13445

23. isopentadecanoyl-UDP-glucosyltransferase (monoglucosyl)
   1,2-Diisopentadecanoyl-sn-glycerol + UDPglucose <-> proton + Monoglucosyl-1,2 diisopentadecanoylglycerol + UDP  (cytosol)
   Genes: SAPG_RS13445

24. isopentadecanoyl-UDP-glucosyltransferase (diglucosyl)
   Monoglucosyl-1,2 diisopentadecanoylglycerol + UDPglucose <-> Diglucosyl-1,2 diisopentadecanoylglycerol + proton + UDP  (cytosol)
   Genes: SAPG_RS13445

25. isotetradecanoyl-UDP-glucosyltransferase (monoglucosyl)
   1,2-Diisotetradecanoyl-sn-glycerol + UDPglucose <-> proton + Monoglucosyl-1,2 diisotetradecanoylglycerol + UDP  (cytosol)
   Genes: SAPG_RS13445

26. isotetradecanoyl-UDP-glucosyltransferase (diglucosyl)
   Monoglucosyl-1,2 diisotetradecanoylglycerol + UDPglucose <-> Diglucosyl-1,2 diisotetradecanoylglycerol + proton + UDP  (cytosol)
   Genes: SAPG_RS13445

27. isohexadecanoyl-UDP-glucosyltransferase (monoglucosyl)
   1,2-Diisohexadecanoyl-sn-glycerol + UDPglucose <-> proton + Monoglucosyl-1,2 diisohexadecanoylglycerol + UDP  (cytosol)
   Genes: SAPG_RS13445

28. isohexadecanoyl-UDP-glucosyltransferase (diglucosyl)
   Monoglucosyl-1,2 diisohexadecanoylglycerol + UDPglucose <-> Diglucosyl-1,2 diisohexadecanoylglycerol + proton + UDP  (cytosol)
   Genes: SAPG_RS13445

29. Myristoyl-UDP-glucosyltransferase monoglucosyl
   1,2-Diacyl-sn-glycerol (ditetradecanoyl, n-C14:0) + UDPglucose <-> proton + Monoglucosyl-1,2 dimyristoylglycerol + UDP  (cytosol)
   Genes: SAPG_RS13445

30. Myristoyl-UDP-glucosyltransferase diglucosyl
   Monoglucosyl-1,2 dimyristoylglycerol + UDPglucose <-> Diglucosyl-1,2 dimyristoylglycerol + proton + UDP  (cytosol)
   Genes: SAPG_RS13445

31. phosphoglucosamine mutase, EC 5.4.2.10
   D-Glucosamine 1-phosphate <-> D-Glucosamine 6-phosphate  (cytosol)
   Genes: 553594.3.2275_3.peg or 553594.3.450_3.peg

32. Palmitoyl-UDP-glucosyltransferase monoglucosyl
   1,2-Diacyl-sn-glycerol (dihexadecanoyl, n-C16:0) + UDPglucose <-> proton + Monoglucosyl-1,2 dipalmitoylglycerol + UDP  (cytosol)
   Genes: SAPG_RS13445

33. Palmitoyl-UDP-glucosyltransferase diglucosyl
   Monoglucosyl-1,2 dipalmitoylglycerol + UDPglucose <-> Diglucosyl-1,2 dipalmitoylglycerol + proton + UDP  (cytosol)
   Genes: SAPG_RS13445

34. Stearoyl-glycerol-3-phosphate O-acyltransferase
   Glycerol 3-phosphate + Stearoyl-CoA (n-C18:0CoA) -> 1-octadecanoyl-sn-glycerol 3-phosphate + Coenzyme A  (cytosol)
   Genes: SAPG_RS08185 and SAPG_RS06065

35. Stearoyl-UDP-glucosyltransferase monoglucosyl
   1,2-Diacyl-sn-glycerol (dioctadecanoyl, n-C18:0) + UDPglucose -> proton + Monoglucosyl-1,2 distearoylglycerol + UDP  (cytosol)
   Genes: SAPG_RS13445

36. Stearoyl-UDP-glucosyltransferase diglucosyl
   Monoglucosyl-1,2 distearoylglycerol + UDPglucose -> Diglucosyl-1,2 distearoylglycerol + proton + UDP  (cytosol)
   Genes: SAPG_RS13445

37. Tetradecanoyl-CoA(myristoyl)-glycerol-3-phosphate O-acyltransferase
   Glycerol 3-phosphate + Tetradecanoyl-CoA (n-C14:0CoA) <-> 1-tetradecanoyl-sn-glycerol 3-phosphate + Coenzyme A  (cytosol)
   Genes: SAPG_RS08185 and SAPG_RS06065

38. Myristoyl-lipoteichoic acid synthesis n=24 linked glucose substituted
   Myristoyllipoteichoic acid (n=24), linked, unsubstituted + 24 UDPglucose <-> 24 proton + Myristoyllipoteichoic acid (n=24), linked, glucose substituted + 24 UDP  (cytosol)
   Genes: SAPG_RS13545 or SAPG_RS15975 or SAPG_RS15970

39. Palmitoyl-lipoteichoic acid synthesis n=24 linked glucose substituted
   Palmitoyllipoteichoic acid (n=24), linked, unsubstituted + 24 UDPglucose <-> 24 proton + Palmitoyllipoteichoic acid (n=24), linked, glucose substituted + 24 UDP  (cytosol)
   Genes: SAPG_RS13545 or SAPG_RS15970 or SAPG_RS15975

40. Stearoyl-lipoteichoic acsd synthesis n=24 linked glucose substituted
   Stearoyllipoteichoic acid (n=24), linked, unsubstituted + 24 UDPglucose <-> 24 proton + Stearoyllipoteichoic acid (n=24), linked, glucose substituted + 24 UDP  (cytosol)
   Genes: SAPG_RS13545 or SAPG_RS15970 or SAPG_RS15975

41. Anteisopentadecanoyl-lipoteichoic acid synthesis n=24 linked glucose substituted
   Anteisopentadecanoyllipoteichoic acid (n=24), linked, unsubstituted + 24 UDPglucose <-> Anteisopentadecanoyllipoteichoic acid (n=24), linked, glucose substituted + 24 proton + 24 UDP  (cytosol)
   Genes: SAPG_RS15975 or SAPG_RS15970 or SAPG_RS13545

42. Anteisoheptadecanoyl-lipoteichoic acid synthesis n=24 linked glucose substituted
   Anteisoheptadecanoyllipoteichoic acid (n=24), linked, unsubstituted + 24 UDPglucose <-> Anteisoheptadecanoyllipoteichoic acid (n=24), linked, glucose substituted + 24 proton + 24 UDP  (cytosol)
   Genes: SAPG_RS13545 or SAPG_RS15970 or SAPG_RS15975

43. Isotetradecanoyl-lipoteichoic acid synthesis n=24 linked glucose substituted
   Isotetradecanoyllipoteichoic acid (n=24), linked, unsubstituted + 24 UDPglucose <-> 24 proton + Isotetradecanoyllipoteichoic acid (n=24), linked, glucose substituted + 24 UDP  (cytosol)
   Genes: SAPG_RS15970 or SAPG_RS15975 or SAPG_RS13545

44. Isopentadecanoyl-lipoteichoic acid synthesis n=24 linked glucose substituted
   Isopentadecanoyllipoteichoic acid (n=24), linked, unsubstituted + 24 UDPglucose <-> 24 proton + Isopentadecanoyllipoteichoic acid (n=24), linked, glucose substituted + 24 UDP  (cytosol)
   Genes: SAPG_RS13545 or SAPG_RS15970 or SAPG_RS15975

45. Isohexadecanoyl-lipoteichoic acid synthesis n=24 linked glucose substituted
   Isohexadecanoyllipoteichoic acid (n=24), linked, unsubstituted + 24 UDPglucose <-> 24 proton + Isohexadecanoyllipoteichoic acid (n=24), linked, glucose substituted + 24 UDP  (cytosol)
   Genes: SAPG_RS13545 or SAPG_RS15970 or SAPG_RS15975

46. Isoheptadecanoyl-lipoteichoic acid synthesis n=24 linked glucose substituted
   Isoheptadecanoyllipoteichoic acid (n=24), linked, unsubstituted + 24 UDPglucose <-> 24 proton + Isoheptadecanoyllipoteichoic acid (n=24), linked, glucose substituted + 24 UDP  (cytosol)
   Genes: SAPG_RS13545 or SAPG_RS15975 or SAPG_RS15970

47. Myristoyl-lipoteichoic acid synthesis n=24 unlinked D-alanine substituted
   24 D-alanine + 24 ATP + Myristoyllipoteichoic acid (n=24), linked, unsubstituted -> 24 AMP + 24 Water + Myristoyllipoteichoic acid (n=24), linked, D-alanine substituted + 24 Diphosphate  (cytosol)
   Genes: SAPG_RS11275

48. Palmitoyl-lipoteichoic acid synthesis n=24 unlinked D-alanine substituted
   24 D-alanine + 24 ATP + Palmitoyllipoteichoic acid (n=24), linked, unsubstituted -> 24 AMP + 24 Water + Palmitoyllipoteichoic acid (n=24), linked, D-alanine substituted + 24 Diphosphate  (cytosol)
   Genes: SAPG_RS11275

49. Stearoyl-lipoteichoic acid synthesis n=24 unlinked D-alanine substituted
   24 D-alanine + 24 ATP + Stearoyllipoteichoic acid (n=24), linked, unsubstituted -> 24 AMP + 24 Water + 24 Diphosphate + Stearoyllipoteichoic acid (n=24), linked, D-alanine substituted  (cytosol)
   Genes: SAPG_RS11275

50. Anteisopentadecanoyl-lipoteichoic acid synthesis n=24 unlinked D-alanine substituted
   Anteisopentadecanoyllipoteichoic acid (n=24), linked, unsubstituted + 24 D-alanine + 24 ATP -> Anteisopentadecanoyllipoteichoic acid (n=24), linked, D-alanine substituted + 24 AMP + 24 Water + 24 Diphosphate  (cytosol)
   Genes: SAPG_RS11275

51. Anteisoheptadecanoyl-lipoteichoic acid synthesis n=24 unlinked D-alanine substituted
   Anteisoheptadecanoyllipoteichoic acid (n=24), linked, unsubstituted + 24 D-alanine + 24 ATP -> Anteisoheptadecanoyllipoteichoic acid (n=24), linked, D-alanine substituted + 24 AMP + 24 Water + 24 Diphosphate  (cytosol)
   Genes: SAPG_RS11275

52. Isotetradecanoyl-lipoteichoic acid synthesis n=24 unlinked D-alanine substituted
   24 D-alanine + 24 ATP + Isotetradecanoyllipoteichoic acid (n=24), linked, unsubstituted -> 24 AMP + 24 Water + Isotetradecanoyllipoteichoic acid (n=24), linked, D-alanine substituted + 24 Diphosphate  (cytosol)
   Genes: SAPG_RS11275

53. Isopentadecanoyl-lipoteichoic acid synthesis n=24 unlinked D-alanine substituted
   24 D-alanine + 24 ATP + Isopentadecanoyllipoteichoic acid (n=24), linked, unsubstituted -> 24 AMP + 24 Water + Isopentadecanoyllipoteichoic acid (n=24), linked, D-alanine substituted + 24 Diphosphate  (cytosol)
   Genes: SAPG_RS11275

54. Isohexadecanoyl-lipoteichoic acid synthesis n=24 unlinked D-alanine substituted
   24 D-alanine + 24 ATP + Isohexadecanoyllipoteichoic acid (n=24), linked, unsubstituted -> 24 AMP + 24 Water + Isohexadecanoyllipoteichoic acid (n=24), linked, D-alanine substituted + 24 Diphosphate  (cytosol)
   Genes: SAPG_RS11275

55. Isoheptadecanoyl-lipoteichoic acid synthesis n=24 unlinked D-alanine substituted
   24 D-alanine + 24 ATP + Isoheptadecanoyllipoteichoic acid (n=24), linked, unsubstituted -> 24 AMP + 24 Water + Isoheptadecanoyllipoteichoic acid (n=24), linked, D-alanine substituted + 24 Diphosphate  (cytosol)
   Genes: SAPG_RS11275

56. myristoyl-lipoteichoic acid synthesis (n=24), linked, N-acetylglucosamine substituted, EC 2.7.8.-
   Myristoyllipoteichoic acid (n=24), linked, unsubstituted + 24 UDP-N-acetyl-alpha-D-glucosamine(2-) <-> 24 proton + Myristoyllipoteichoic acid (n=24), linked, N-acetyl-D-glucosamine + 24 UDP  (cytosol)
   Genes: SAPG_RS10450

57. palmitoyl-lipoteichoic acid synthesis (n=24), linked, N-acetylglucosamine substituted, EC 2.7.8.-
   Palmitoyllipoteichoic acid (n=24), linked, unsubstituted + 24 UDP-N-acetyl-alpha-D-glucosamine(2-) <-> 24 proton + Palmitoyllipoteichoic acid (n=24), linked, N-acetyl-D-glucosamine + 24 UDP  (cytosol)
   Genes: SAPG_RS10450

58. stearoyl-lipoteichoic acid synthesis (n=24), linked, N-acetylglucosamine substituted, EC 2.7.8.-
   Stearoyllipoteichoic acid (n=24), linked, unsubstituted + 24 UDP-N-acetyl-alpha-D-glucosamine(2-) <-> 24 proton + Stearoyllipoteichoic acid (n=24), linked, N-acetyl-D-glucosamine + 24 UDP  (cytosol)
   Genes: SAPG_RS10450

59. anteisopentadecanoyl-lipoteichoic acid synthesis (n=24), linked, N-acetylglucosamine substituted, EC 2.7.8.-
   Anteisopentadecanoyllipoteichoic acid (n=24), linked, unsubstituted + 24 UDP-N-acetyl-alpha-D-glucosamine(2-) <-> Anteisopentadecanoyllipoteichoic acid (n=24), linked, N-acetyl-D-glucosamine + 24 proton + 24 UDP  (cytosol)
   Genes: SAPG_RS10450

60. anteisoheptadecanoyl-lipoteichoic acid synthesis (n=24), linked, N-acetylglucosamine substituted, EC 2.7.8.-
   Anteisoheptadecanoyllipoteichoic acid (n=24), linked, unsubstituted + 24 UDP-N-acetyl-alpha-D-glucosamine(2-) <-> Anteisoheptadecanoyllipoteichoic acid (n=24), linked, N-acetyl-D-glucosamine + 24 proton + 24 UDP  (cytosol)
   Genes: SAPG_RS10450

61. isotetradecanoyl-lipoteichoic acid synthesis (n=24), linked, N-acetylglucosamine substituted, EC 2.7.8.-
   Isotetradecanoyllipoteichoic acid (n=24), linked, unsubstituted + 24 UDP-N-acetyl-alpha-D-glucosamine(2-) <-> 24 proton + Isotetradecanoyllipoteichoic acid (n=24), linked, N-acetyl-D-glucosamine + 24 UDP  (cytosol)
   Genes: SAPG_RS10450

62. isopentadecanoyl-lipoteichoic acid synthesis (n=24), linked, N-acetylglucosamine substituted, EC 2.7.8.-
   Isopentadecanoyllipoteichoic acid (n=24), linked, unsubstituted + 24 UDP-N-acetyl-alpha-D-glucosamine(2-) <-> 24 proton + Isopentadecanoyllipoteichoic acid (n=24), linked, N-acetyl-D-glucosamine + 24 UDP  (cytosol)
   Genes: SAPG_RS10450

63. isohexadecanoyl-lipoteichoic acid synthesis (n=24), linked, N-acetylglucosamine substituted, EC 2.7.8.-
   Isohexadecanoyllipoteichoic acid (n=24), linked, unsubstituted + 24 UDP-N-acetyl-alpha-D-glucosamine(2-) <-> 24 proton + Isohexadecanoyllipoteichoic acid (n=24), linked, N-acetyl-D-glucosamine + 24 UDP  (cytosol)
   Genes: SAPG_RS10450

64. isoheptadecanoyl-lipoteichoic acid synthesis (n=24), linked, N-acetylglucosamine substituted, EC 2.7.8.-
   Isoheptadecanoyllipoteichoic acid (n=24), linked, unsubstituted + 24 UDP-N-acetyl-alpha-D-glucosamine(2-) <-> 24 proton + Isoheptadecanoyllipoteichoic acid (n=24), linked, N-acetyl-D-glucosamine + 24 UDP  (cytosol)
   Genes: SAPG_RS10450

65. UDP-N-acetylenolpyruvoylglucosamine reductase, EC 1.1.1.158
   proton + Nicotinamide adenine dinucleotide phosphate - reduced + UDP-N-acetyl-3-O-(1-carboxyvinyl)-D-glucosamine -> Nicotinamide adenine dinucleotide phosphate + UDP-N-acetylmuramate  (cytosol)
   Genes: SAPG_RS10405

66. UDP-N-acetylmuramoyl-L-alanine synthetase, EC 6.3.2.8
   L-alanine + ATP + UDP-N-acetylmuramate -> ADP + proton + hydrogenphosphate + UDP-N-acetylmuramoyl-L-alanine  (cytosol)
   Genes: SAPG_RS16485

67. UDP-N-acetylmuramoyl-L-alanyl-D-glutamate synthetase, EC 6.3.2.9
   ATP + D-Glutamate + UDP-N-acetylmuramoyl-L-alanine -> ADP + proton + hydrogenphosphate + UDP-N-acetylmuramoyl-L-alanyl-D-glutamate  (cytosol)
   Genes: SAPG_RS05840

68. UDP-N-acetylmuramoyl-L-alanyl-D-glutamyl-meso-2,6-diaminopimelate synthetase, EC 6.3.2.13
   meso-2,6-Diaminoheptanedioate + ATP + UDP-N-acetylmuramoyl-L-alanyl-D-glutamate -> ADP + proton + hydrogenphosphate + UDP-N-acetylmuramoyl-L-alanyl-D-gamma-glutamyl-meso-2,6-diaminopimelate  (cytosol)

69. UDP-N-acetylmuramoyl-L-alanyl-D-glutamyl-meso-2,6-diaminopimeloyl-D-alanyl-D-alanine synthetase, EC 6.3.2.15
   D-Alanyl-D-alanine + ATP + UDP-N-acetylmuramoyl-L-alanyl-D-gamma-glutamyl-meso-2,6-diaminopimelate -> ADP + proton + hydrogenphosphate + UDP-N-acetylmuramoyl-L-alanyl-D-glutamyl-meso-2,6-diaminopimeloyl-D-alanyl-D-alanine  (cytosol)

70. Undecaprenyl diphosphate synthase, EC 2.5.1.31
   Farnesyl diphosphate + 8 Isopentenyl diphosphate -> 8 Diphosphate + Undecaprenyl diphosphate  (cytosol)
   Genes: SAPG_RS07630

71. URFGTT, EC 2.1.1.-
   2-Octaprenyl-6-methoxy-1,4-benzoquinone + S-Adenosyl-L-methionine -> 2-Octaprenyl-3-methyl-6-methoxy-1,4-benzoquinone + S-Adenosyl-L-homocysteine + proton  (cytosol)
   Genes: 553594.3.2331_13.peg or 553594.3.751_13.peg

Genes: SAPG_RS10450, SAPG_RS11260, SAPG_RS11265, SAPG_RS11270, SAPG_RS11275, SAPG_RS09895, 553594.3.2235_5_4.peg, SAPG_RS07870, SAPG_RS06065, SAPG_RS08185, SAPG_RS13445, SAPG_RS05835, SAPG_RS08860, SAPG_RS14305, 553594.3.2275_3.peg, 553594.3.450_3.peg, SAPG_RS15970, SAPG_RS15975, SAPG_RS13545, SAPG_RS09890, SAPG_RS12985, SAPG_RS12990, SAPG_RS09885, SAPG_RS13795, SAPG_RS18110, SAPG_RS05840, SAPG_RS16485, SAPG_RS10405, SAPG_RS10115, SAPG_RS07630, 553594.3.2331_13.peg, 553594.3.751_13.peg